Threonine and Lysine Metabolism in Bifidobacterium gallicum DSM 20093 LMG 11596
Subsystem of EMBL GEMs Bifidobacterium gallicum DSM 20093 LMG 11596, a genome-scale metabolic model of Bifidobacterium gallicum DSM 20093 LMG 11596. It holds 12 reactions and 14 genes.
The model file names no subsystems; reactions are grouped by the subsystem or pathway that their identifiers have in BiGG, VMH, KEGG or MetaCyc, so a group may be only a fragment of its pathway.

- L-Aspartate + ATP ⇌ 4-Phospho-L-aspartate + ADP in the cytosol. Aspartate kinase (EC 2.7.2.4), encoded by WP_006295465.1 or WP_006295466.1.
- L-Aspartate 4-semialdehyde + NADP+ + Phosphate ⇌ 4-Phospho-L-aspartate + H+ + NADPH in the cytosol. Aspartate-semialdehyde dehydrogenase (EC 1.2.1.11), encoded by WP_006295464.1.
- L-Homoserine + NADP+ ⇌ L-Aspartate 4-semialdehyde + H+ + NADPH in the cytosol. Homoserine dehydrogenase (NADPH) (EC 1.1.1.3), encoded by WP_006295761.1.
- L-Aspartate 4-semialdehyde + Pyruvate → 2,3-Dihydrodipicolinate + H+ + 2 H2O in the cytosol. Dihydrodipicolinate synthase, encoded by WP_006294492.1 or WP_006295940.1.
- 2,3-Dihydrodipicolinate + H+ + NADPH → NADP+ + 2,3,4,5-Tetrahydrodipicolinate in the cytosol. Dihydrodipicolinate reductase (NADPH) (EC 1.3.1.26), encoded by WP_006294491.1.
- H2O + Succinyl-CoA + 2,3,4,5-Tetrahydrodipicolinate → CoA + N-Succinyl-2-L-amino-6-oxoheptanedioate in the cytosol. Tetrahydrodipicolinate succinylase (EC 2.3.1.117), encoded by WP_006295070.1.
- 2-Oxoglutarate + N-Succinyl-LL-2,6-diaminoheptanedioate ⇌ L-Glutamate + N-Succinyl-2-L-amino-6-oxoheptanedioate in the cytosol. Succinyldiaminopimelate transaminase (EC 2.6.1.17), encoded by WP_006294242.1.
- ATP + L-Homoserine → ADP + H+ + O-Phospho-L-homoserine in the cytosol. Homoserine kinase (EC 2.7.1.39), encoded by WP_044084845.1.
- H2O + O-Phospho-L-homoserine → Phosphate + L-Threonine in the cytosol. Threonine synthase (EC 4.2.3.1), encoded by WP_006294723.1.
- H2O + N-Succinyl-LL-2,6-diaminoheptanedioate → LL-2,6-Diaminoheptanedioate + Succinate in the cytosol. Succinyl-diaminopimelate desuccinylase (EC 3.5.1.18), encoded by WP_006294884.1.
- LL-2,6-Diaminoheptanedioate ⇌ Meso-2,6-Diaminoheptanedioate in the cytosol. Diaminopimelate epimerase (EC 5.1.1.7), encoded by WP_006294598.1.
- Meso-2,6-Diaminoheptanedioate + H+ → CO2 + L-Lysine in the cytosol. Diaminopimelate decarboxylase (EC 4.1.1.20), encoded by WP_006295764.1.

Genes: WP_006295464.1, WP_006295465.1, WP_006295466.1, WP_006295764.1, WP_006294598.1, WP_006294491.1, WP_006294492.1, WP_006295940.1, WP_006295761.1, WP_044084845.1, WP_006294884.1, WP_006294242.1, WP_006295070.1, WP_006294723.1